Sphingolipid metabolism in Cutibacterium acnes 6609
Subsystem of AGORA2 Cutibacterium acnes 6609, a genome-scale metabolic model of Cutibacterium acnes 6609, version 2.01. It holds 11 reactions and 9 genes.

1. N-Acetyl-D-galactosaminyl-(N-acetylneuraminyl)-D-galactosyl-D-glucosylceramide Hydrolase
   N-Acetyl-D-galactosaminyl-1,4-beta-N-acetylneuraminyl-2,3-alpha-D- galactosyl-1,4-beta-D-glucosylceramide + Water <-> N-acetylneuraminate + GA2  (cytosol)
   Genes: TIB1ST10_RS05005

2. (N-Acetylneuraminyl)-D-galactosyl-D-glucosylceramide hydrolase
   beta-D-Galactosyl-1,4-beta-D-glucosylceramide + N-acetylneuraminate <-> alpha-N-acetylneuraminosyl-(2->3)-beta-D-galactosyl-(1->4)-beta-D-glucosylceramide(1-) + Water  (cytosol)
   Genes: TIB1ST10_RS05005

3. beta-D-Galactosyl-1,4-beta-D-glucosylceramide galactohydrolase
   beta-D-Galactosyl-1,4-beta-D-glucosylceramide + Water <-> D-Galactose + D-glucosyl-N-acylsphingosine  (cytosol)
   Genes: TIB1ST10_RS08630 or WP_011183930.1 or WP_009640127.1 or WP_002525147.1 or TIB1ST10_RS09190

4. beta-D-Galactosyl-1,4-beta-D-glucosylceramide galactohydrolase
   beta-D-Galactosyl-1,4-beta-D-glucosylceramide + Water <-> beta D-Galactose + D-glucosyl-N-acylsphingosine  (cytosol)
   Genes: TIB1ST10_RS09190 or WP_002525147.1 or WP_009640127.1 or WP_011183930.1 or TIB1ST10_RS08630

5. Phosphatidate Phosphatase, EC 3.1.3.4
   ceramide 1-phosphate(2-) + Water -> N-acylsphingosine + hydrogenphosphate  (cytosol)
   Genes: WP_032496525.1

6. Phosphatidate Phosphatase, EC 3.1.3.4
   Water + sphingosine 1-phosphate(1-) -> hydrogenphosphate + sphingosine(1+)  (cytosol)
   Genes: WP_032496525.1

7. Sphingomyelin Phosphodiesterase, EC 3.1.4.12
   Water + sphingomyelin betaine -> choline phosphate(1-) + N-acylsphingosine + proton  (cytosol)
   Genes: TIB1ST10_RS09430

8. S-Adenosyl-L-Methionine:Phosphodimethylethanolamine N-Methyltransferase, EC 2.1.1.103
   Phosphodimethylethanolamine + S-Adenosyl-L-methionine <-> S-Adenosyl-L-homocysteine + choline phosphate(1-)  (cytosol)
   Genes: WP_002517252.1
   KEGG R06869; MetaNetX MNXR105386

9. S-Adenosyl-L-Methionine:Methylethanolamine Phosphate N-Methyltransferase, EC 2.1.1.103
   N-methylethanolaminium phosphate(1-) + S-Adenosyl-L-methionine <-> Phosphodimethylethanolamine + S-Adenosyl-L-homocysteine + 2 proton  (cytosol)
   Genes: WP_002517252.1
   KEGG R06868; MetaNetX MNXR105385

10. Sialidase, Cytosol (Neu2)
   N-acetylneuraminosyl-D-galactosyl-N-acetyl-D-galactosaminyl-(N-acetylneuraminosyl)-D-galactosyl-D-glucosylceramide dianion + Water -> N-acetylneuraminate + ganglioside GM1  (cytosol)
   Genes: TIB1ST10_RS05005

11. 3-Sn-Phosphatidate Phosphohydrolase Sphingolipid Metabolism, EC 3.1.3.4
   Water + (2S,3R)-2-azaniumyl-3-hydroxyoctadecyl phosphate -> hydrogenphosphate + sphinganine(1+)  (cytosol)
   Genes: WP_032496525.1